One subsystem of SRR9206082.asm1 (Gibbons-Lab/2021_microbiome_course_data), a genome-scale metabolic model of an organism or community that the file does not name: 8 reactions and 16 genes.
The model file names no subsystems; reactions are grouped by the subsystem or pathway that their identifiers have in BiGG, VMH, KEGG or MetaCyc, so a group may be only a fragment of its pathway.

1. Glutaminase, EC 1.4.1.13, 1.4.7.1, 3.5.1.2, 3.5.1.38, 4.3.3.6, 6.3.4.2, 6.3.5.2, 6.3.5.4, 6.3.5.5
   L-Glutamine + H2O -> L-Glutamate + Ammonium  (periplasm)
   Genes: k141_1088_10 or k141_1211_66

2. Glutamine synthetase, EC 6.3.1.2
   ATP + L-Glutamate + Ammonium -> ADP + L-Glutamine + H+ + Phosphate  (cytosol)
   Genes: k141_404_446

3. Glutaminase, EC 1.4.1.13, 1.4.7.1, 3.5.1.2, 3.5.1.38, 4.3.3.6, 6.3.4.2, 6.3.5.2, 6.3.5.4, 6.3.5.5
   L-Glutamine + H2O -> L-Glutamate + Ammonium  (cytosol)
   Genes: k141_1088_4 or k141_1211_66 or k141_1295_150 or k141_338_72 or k141_378_20 or k141_782_20 or k141_839_21 or k141_839_22

4. Glutamate Decarboxylase, EC 4.1.1.15
   L-Glutamate + H+ -> 4-Aminobutanoate + CO2  (cytosol)
   Genes: k141_1041_140 or k141_378_21

5. Glutamate dehydrogenase  NAD, EC 1.4.1.2, 1.4.1.3, 1.4.1.4
   L-Glutamate + H2O + NAD+ <-> 2-Oxoglutarate + H+ + NADH + Ammonium  (cytosol)
   Genes: k141_840_10

6. Glutamate dehydrogenase (NADP), EC 1.4.1.13, 1.4.1.3, 1.4.1.4
   L-Glutamate + H2O + NADP+ <-> 2-Oxoglutarate + H+ + NADPH + Ammonium  (cytosol)
   Genes: k141_840_10 or (k141_1295_150 and k141_839_18)

7. Glutamate synthase  NADH2, EC 1.4.1.14
   2-Oxoglutarate + L-Glutamine + H+ + NADH -> 2 L-Glutamate + NAD+  (cytosol)
   Genes: k141_1295_150 or k141_514_33 or k141_839_18 or (k141_839_17 and k141_839_18)

8. Glutamate synthase (NADPH), EC 1.4.1.13
   2-Oxoglutarate + L-Glutamine + H+ + NADPH -> 2 L-Glutamate + NADP+  (cytosol)
   Genes: k141_1295_150 or k141_514_33 or k141_839_18 or (k141_1295_150 and k141_839_18) or (k141_839_17 and k141_839_18)

Genes: k141_404_446, k141_1041_140, k141_378_21, k141_840_10, k141_1295_150, k141_839_18, k141_1088_4, k141_1211_66, k141_338_72, k141_378_20, k141_782_20, k141_839_21, k141_839_22, k141_1088_10, k141_514_33, k141_839_17

Subsystem: Glutamate metabolism